Reactions with no subsystem in Pseudomonas aeruginosa UCBPP-PA14
Subsystem of Pseudomonas aeruginosa UCBPP-PA14 (sidrho/Capstone-modeling), a genome-scale metabolic model of Pseudomonas aeruginosa UCBPP-PA14. It holds 47 reactions and 82 genes.

- H2O + NAD + FAD + Butyryl-CoA ⇌ NADH + H+ + Acetoacetyl-CoA + FADH2 in the cytosol. fatty acid oxidation (Butanoyl-CoA ), no gene assigned. MetaNetX MNXR82741.
- Butyryl-CoA + Acetoacetate ⇌ Butyrate + Acetoacetyl-CoA in the cytosol. Butanoyl-CoA:acetoacetate CoA-transferase (EC 2.8.3.8), no gene assigned. *DDP 8/11/20 BLASTn showed significant evidence, added as part of butryate metabolism. No gene name but position 3446881 to 3447254.
- Acetate + Butyryl-CoA ⇌ Acetyl-CoA + Butyrate in the cytosol. Butanoyl-CoA:acetate CoA-transferase (EC 2.8.3.8), no gene assigned. *DDP 8/11/20 BLASTn showed significant evidence, added as part of butryate metabolism. No gene name but position 3446881 to 3447254.
- 2 Acetyl-CoA → CoA + Acetoacetyl-CoA in the cytosol. Acetyl-CoA:acetyl-CoA C-acetyltransferase (EC 2.3.1.9), encoded by PA14_13090 or paaJ or PA14_31530 or atoB or PA14_42090 or PA14_63250. *DDP 6/23/20 Making irreversible to fix L-valine and acetoacetate growth predictions *LJD 1/21/20 - Adding this reaction allows growth on L-lysine. For now including all six genes associated with this enzyme in an or statement for lack of more information
- 3-Dehydrocarnitine + Acetyl-CoA ⇌ Acetoacetate + BET-CoA + H+ in the cytosol. BKACE CoA transferase, no gene assigned. LJD 2/3/20 - Found literature evidence and evidence from putida model that Pseudomonas can convert 3-dehydrocarnitine to BET. Putida model has an extra intermediate reaction going from 3-dhc -> 3-dhc-coA -> bet-coA -> bet. Bastard et al 2014 (Nat Chem Biology) show PAO1 can go from 3-dhc -> bet-coA -> bet, which is what I included. These reactions do lack enzymatic and genetic evidence from that paper. Consider shifting to putida approach
- BET-CoA + H2O ⇌ BET + CoA in the cytosol. BET thiolase, no gene assigned. LJD 2/3/20 - Found literature evidence and evidence from putida model that Pseudomonas can convert 3-dehydrocarnitine to BET. Putida model has an extra intermediate reaction going from 3-dhc -> 3-dhc-coA -> bet-coA -> bet. Bastard et al 2014 (Nat Chem Biology) show PAO1 can go from 3-dhc -> bet-coA -> bet, which is what I included. These reactions do lack enzymatic and genetic evidence from that paper. Consider shifting to putida approach
- ATP + CoA + H+ + Succinylbenzoate → PPi + AMP + Succinylbenzoyl-CoA in the cytosol. O-Succinylbenzoate:CoA ligase (AMP-forming) (EC 6.2.1.26), encoded by PA14_43610 or PA14_13110 or PA14_48600 or PA14_14060 or PA14_31470 or PA14_09660 or PA14_35940 or fadD1 or fadD2. Rhea 17009, 17010; KEGG R04030; MetaNetX MNXR4944. *JAB 12/08/14 - added a gene dupe for PA4198 in PA14
- H+ + Malonate → CO2 + Acetate in the cytosol. malonate decarboxylase (EC 4.1.1.88, 4.1.1.89), encoded by mdcA and mdcC and mdcD and mdcE. KEGG R09483.
- (S)-3-Hydroxyacyl-CoA ⇌ H2O + trans-2-Enoyl-CoA in the cytosol. Enoyl-CoA hydratase (EC 4.2.1.-, 4.2.1.134, 4.2.1.17), encoded by foaA or fadB. KEGG R02685.
- 2 H2O2 → 2 H2O + O2 in the cytosol. Catalase (EC 1.11.1.6), encoded by katA or katB or katE. Rhea 20309, 20310; KEGG R00009; MetaNetX MNXR1045. *JAB 04/02/14 - closure prevents anaerobic O2 generation, unfortunately not biologically accurate Closed in the default model.
- 2 O2- → O2 + H2O2 in the cytosol. Superoxide dismutase (EC 1.15.1.1), encoded by sodB or sodM. Rhea 20696, 20697; KEGG R00275; MetaNetX MNXR4893.
- Carboxyphosphonoenolpyruvate + 0.5 H2 ⇌ CO2 + (Hydroxyphosphinyl)pyruvate in the cytosol. carboxyphosphonoenolpyruvate phosphonomutase (EC 2.7.8.23), encoded by prpB.
- Arsenate + glutaredoxin (reduced) ⇌ Arsenite + Glutaredoxin disulfide in the cytosol. arsenate reductase (EC 1.20.4.1), encoded by PA14_51980.
- S-Adenosyl-L-methionine + 2dmmq7 → S-Adenosyl-homocysteine + mql7 + H+ in the cytosol. S-adenosylmethione:2-demethylmenaquinone methyltransferase (EC 2.1.1.163), encoded by menG. KEGG R04993.
- H2O + N-Acetylmuramoyl-Ala ⇌ L-Alanine + N-Acetyl-D-muramoate in the cytosol. N-acetylmuramoyl-L-alanine amidase (EC 3.5.1.28), encoded by amiB. KEGG R04112; MetaNetX MNXR68350.
- L-Alanine + 3-Oxo-2-methylpropanoate ⇌ Pyruvate + L-3-Amino-isobutyrate in the cytosol. L-Alanine:3-oxopropanoate aminotransferase (EC 2.6.1.18), encoded by aptA or PA14_70160. LJD 2/6/20 - Added based on Kegg and Pseudomonas db evidence for partial valine degradation; directionality from SEED
- 0.037574 L-Cysteine + 0.055748 L-Tryptophan + 0.076901 L-Methionine + 0.081188 L-Histidine + 0.094418 L-Tyrosine + 0.098829 L-Asparagine + 0.10776 L-Lysine + 0.13212 L-Phenylalanine + 0.15583 L-Isoleucine + 0.15734 L-Threonine + 0.16033 L-Glutamine + 0.18965 L-Proline + 0.19864 L-Aspartate + 0.20723 L-Serine + 0.22687 L-Glutamate + 0.25557 L-Valine + 0.28443 L-Arginine + 0.31256 Glycine + 0.43461 L-Alanine + 0.46321 L-Leucine → Protein in the cytosol. protein_rxn, no gene assigned. *DDP 11/17/20 - added to bin metabolites to protein required for growth
- 2 H+ + Carbamate → CO2 + NH3 in the cytosol. carbamate hydro-lyase (EC 4.2.1.104), no gene assigned. KEGG R07316. *DDP 8/12/20 removed SPONTANEOUS GPR *ASB 12/08/14 - changed gene name
- 2 H2O + Piperideine ⇌ delta-aminovalerate + H+ in the cytosol. delta-aminovalerate synthesis, no gene assigned.
- L-Glutamate5-semialdehyde → H2O + H+ + 1-Pyrroline-5-carboxylate in the cytosol. L-glutamate 5-semialdehyde dehydratase (spontaneous), no gene assigned. Rhea 28234, 28235; KEGG R03314; MetaNetX MNXR69079.
- H+ + NH4OH → H2O + NH3 in the cytosol. NH4OH dissociation, no gene assigned. MetaNetX MNXR83448. *JAB 04/05/14 - changed to forward only... seems more thermodynamically appropriate, may correct growth dependence on NH3
- H2O + beta-hydroxydecanoyl-beta-hydroxydecanoyl-S-CoA ⇌ CoA + 3-hydroxydecanoyl-3-hydroxydecanoate in the cytosol. unknown enzyme, no gene assigned.
- H2O + ATP → ADP + Phosphate + H+ in the cytosol. ATP maintenance requirement (EC 3.6.4.9), no gene assigned. Rhea 13065, 13066; KEGG R00086; MetaNetX MNXR892.
- H2O [cytosol] + ATP [cytosol] + N-Acetyl-L-glutamate [extracellular] → H+ [cytosol] + N-Acetyl-L-glutamate [cytosol] + ADP [cytosol] + Phosphate [cytosol]. N-Acetyl-L-glutamate-ABC transport (EC 7.4.2.1), encoded by gltL and gltK and gltJ and ybeJ. LJD 1/30/20 - From referenced paper, identified ABC transport that should impact entry of N-Acetyl-Glutamic Acid into the cell in PAO1. Found an orthologous PA14 gene for this transporters. Carried over the rest of the genes in the complex from rxn05155. Did not include second complex from rxn05155 because I could not find evidence to support. Ec-code from similar modelSEED reaction rxn05155
- Na+ [extracellular] + N-Acetyl-L-glutamate [extracellular] ⇌ N-Acetyl-L-glutamate [cytosol] + Na+ [cytosol]. Na+/N-Acetyl-L-glutamate symport (EC 7.4.2.1), encoded by gltS. LJD 1/30/20 - From referenced paper, identified sodium transport systems that should both impact entry of N-Acetyl-Glutamic Acid into the cell in PAO1. Found an orthologous PA14 gene for this transporters.
- H2O + gly-glu-L → L-Glutamate + Glycine in the cytosol. methionyl aminopeptidase (EC 3.4.11.18), encoded by PA14_17050 or PA14_28590. LJD 1/21/20 - Adding this reaction to the model results in growth on Glycyl-L-Glutamic Acid; PA14_28590 is putative. Assuming OR GPR. KEGG and PDB both support GPR
- H2O + gly-pro-L → L-Proline + Glycine in the cytosol. methionyl aminopeptidase (EC 3.4.11.18), encoded by PA14_17050 or PA14_28590. LJD 1/21/20 - Adding this reaction to the model results in growth on Glycyl-L-Proline; PA14_28590 is putative. Assuming OR GPR. KEGG and PDB both support GPR
- trans-4-Hydroxy-L-proline ⇌ cis-4-Hydroxy-D-proline in the cytosol. trans-4-Hydroxy-L-proline 2-epimerase (EC 5.1.1.8), encoded by PA14_47840. LJD 1/31/20 - Found literature evidence of catabolism of trans-4-hydroxy-l-proline and addressing biolog need. Added 4 reactions to get from this carbon source to 2-oxoglutarate. Genes are PA14 orthologs from reference
- cis-4-Hydroxy-D-proline + FAD → 1-Pyrroline-4-hydroxy-2-carboxylate + H+ + FADH2 in the cytosol. cis-4-Hydroxy-D-proline:FAD oxidoreductase (EC 1.5.99.-), encoded by PA14_47850 and PA14_47860. LJD 1/31/20 - Found literature evidence of catabolism of trans-4-hydroxy-l-proline and addressing biolog need. Reaction converting hydroxy-D-proline to 1-pyrroline-4-hydroxy-2-carboxylate has genetic evidence and an enzyme family, but the exact reaction is unknown. Based off of EC 1.5.99.13, created this reaction and used FAD as a proton acceptor. Made irreversible similar to rxn02946 in SEED which has an enzyme without PA14 support and produces hydrogen peroxide
- H2O + 1-Pyrroline-4-hydroxy-2-carboxylate + H+ → NH3 + 2,5-Dioxopentanoate in the cytosol. 1-Pyrroline-4-hydroxy-2-carboxylate aminohydrolase (decyclizing) (EC 3.5.4.22), encoded by PA14_48000. LJD 1/31/20 - Found literature evidence of catabolism of trans-4-hydroxy-l-proline and addressing biolog need. Added 4 reactions to get from this carbon source to 2-oxoglutarate. Genes are PA14 orthologs from reference
- H2O + NADP + 2,5-Dioxopentanoate ⇌ NADPH + 2-Oxoglutarate + 2 H+ in the cytosol. 2,5-dioxopentanoate:NADP+ 5-oxidoreductase (EC 1.2.1.26), encoded by PA14_48010 or PA14_36050. LJD 1/31/20 - Found literature evidence of catabolism of trans-4-hydroxy-l-proline and addressing biolog need. Added 4 reactions to get from this carbon source to 2-oxoglutarate. Genes are PA14 orthologs from reference and other genes associated with Ec-code in Kegg
- NAD + Carnitine ⇌ NADH + H+ + 3-Dehydrocarnitine in the cytosol. Carnitine:NAD+ 3-oxidoreductase (EC 1.1.1.108), encoded by PA14_71140. LJD 2/3/20 - Added based on literature evidence
- H2O + FAD + Dimethylglycine ⇌ Formaldehyde + Sarcosine + FADH2 in the cytosol. dimethylglycine dehydrogenase (EC 1.5.8.4), encoded by PA14_71280 and PA14_71260. LJD 2/3/20 - Genetic evidence supports conversion of DMG to sarcosine; No enzymatic evidence yet; Unclear what substrates are, so I favored FAD/FADH2 from putida model over O2/H2O2 in existing SEED reactions
- H2O + O2 + Sarcosine → H2O2 + Glyoxalate + Methanamine in the cytosol. glycine oxidase, sarcosine (EC 1.4.3.19), encoded by PA14_51040 or PA14_45170 or PA14_39720 or PA14_14010 or PA14_60270 or PA14_44260 or PA14_19770 or PA14_67970 or ordL or PA14_06960 or PA14_47850 or PA14_44210 or PA14_19400 or PA14_70100 or hcnC. KEGG R05862.
- 5-Carboxymethyl-2-hydroxymuconate ⇌ 5-Carboxy-2-oxohept-3-enedioate in the cytosol. 5-Carboxymethyl-2-hydroxymuconate delta2,delta4-2-oxo,delta3-isomerase (EC 5.3.3.10), encoded by PA14_10610 or PA14_39100. LJD 2/5/20 - added kegg pathway for p-hydroxy phenyl acetic acid metabolism and associated GPRs; metacyc says irreversible but SEED said reversible. Sticking with SEED for now; GPR OR relationship
- H+ + 5-Carboxy-2-oxohept-3-enedioate → CO2 + 2-Hydroxyhepta-2,4-dienedioate in the cytosol. 5-Oxopent-3-ene-1,2,5-tricarboxylate carboxy-lyase (EC 4.1.1.68), encoded by PA14_10640 or PA14_10650. LJD 2/5/20 - added kegg pathway for p-hydroxy phenyl acetic acid metabolism and associated GPRs; seed says irreversible; Both genes are hypothetically related to EC 4.1.1.68, but left GPR as an OR relationship because I could not find evidence of them working together in KEGG or the pseudomonas database
- H2O + 2-Hydroxyhepta-2,4-dienedioate ⇌ 2,4-Dihydroxyhept-2-enedioate in the cytosol. 2,4-dihydroxyhept-2-enedioate hydro-lyase (EC 4.2.1.-), encoded by PA14_10590. LJD 2/5/20 - added kegg pathway for p-hydroxy phenyl acetic acid metabolism and associated GPRs; seed says reversible
- 2,4-Dihydroxyhept-2-enedioate → 4-Oxobutanoate + Pyruvate in the cytosol. 2,4-dihydroxyhept-2-ene-1,7-dioic acid aldolase (EC 4.1.2.52), encoded by PA14_10570. LJD 2/5/20 - added kegg pathway for p-hydroxy phenyl acetic acid metabolism and associated GPRs; metacyc says reversible while seed has it written as irreversible and flipped; kept with seed and note bounds reflect the flipping
- Dihydrolipoamide + Isobutyryl-CoA ⇌ CoA + S-(2-Methylpropionyl)-dihydrolipoamide in the cytosol. 2-methylpropanoyl-CoA:enzyme N6-(dihydrolipoyl)lysine S-(2-methylpropanoyl)transferase (EC 2.3.1.168), encoded by PA14_35500. LJD 2/6/20 - Added based on Kegg and Pseudomonas db evidence for partial valine degradation; directionalilty from SEED
- Lipoamide + 2-Methyl-1-hydroxypropyl-TPP ⇌ TPP + S-(2-Methylpropionyl)-dihydrolipoamide in the cytosol. 2-Methyl-1-hydroxypropyl-ThPP transforming (EC 1.2.4.4), encoded by PA14_35520 and bkdA1. LJD 2/6/20 - Added based on Kegg and Pseudomonas db evidence for partial valine degradation; directionalilty from SEED
- TPP + H+ + 3-Methyl-2-oxobutanoate → CO2 + 2-Methyl-1-hydroxypropyl-TPP in the cytosol. 3-methyl-2-oxobutanoate dehydrogenase (EC 1.2.4.4), encoded by PA14_35520 and bkdA1. LJD 2/6/20 - Added based on Kegg and Pseudomonas db evidence for partial valine degradation; directionalilty from SEED
- FAD + Isobutyryl-CoA ⇌ FADH2 + Methacrylyl-CoA in the cytosol. isobutyryl-CoA dehydrogenase (EC 1.3.8.1, 1.3.8.7), encoded by PA14_66350 or PA14_31580 or PA14_35970 or PA14_44590 or PA14_49080 or PA14_51120 or PA14_52900 or PA14_66040. LJD 2/6/20 - Added based on Kegg and Pseudomonas db evidence for partial valine degradation; directionality from SEED; metacyc had irreversible forward
- H2O + Methacrylyl-CoA ⇌ (S)-3-Hydroxyisobutyryl-CoA in the cytosol. (S)-3-Hydroxyisobutyryl-CoA hydro-lyase (EC 4.2.1.17), encoded by PA14_19740 or foaA or PA14_40980 or PA14_41950 or fadB. LJD 2/6/20 - Added based on Kegg and Pseudomonas db evidence for partial valine degradation; directionalilty from SEED; GPR from Kegg
- Undecaprenyl-diphospho-N-acetylmuramoyl--N-acetylglucosamine-L-ala-D-glu-meso-2-6-diaminopimeloyl-D-ala-D-ala ⇌ Bactoprenyl diphosphate + Peptidoglycan polymer (n-1 subunits) in the cytosol. Peptidoglycan subunit synthesis P.putida KT2440, no gene assigned.
- 0.10137 UMP + 0.10146 AMP + 0.19942 GMP + 0.19949 CMP → RNA in the cytosol. rna_rxn, no gene assigned. *DDP 11/17/20 - added to bin metabolites to RNA required for growth
- 0.015972 dAMP + 0.015972 dTMP + 0.031422 dCMP + 0.031422 dGMP → DNA in the cytosol. dna_rxn, no gene assigned. *DDP 11/17/20 - added to bin metabolites to DNA required for growth
- 0.00037815 cardiolipin tetraoctadecanoyl + 0.00042166 Phosphatidylglycerol dioctadecanoyl + 0.0020692 phosphatidylethanolamine dioctadecanoyl + 0.0037982 Phosphatidylglycerol dihexadec-9-enoyl + 0.0041649 cardiolipin tetrahexadec-9-enoyl + 0.0078591 cardiolipin tetrahexadecanoyl + 0.011557 Phosphatidylglycerol dioctadec-11-enoyl + 0.011889 cardiolipin tetraoctadec-11-enoyl + 0.012557 Phosphatidylglycerol dihexadecanoyl + 0.020287 phosphatidylethanolamine dihexadec-9enoyl + 0.025523 Pseudomonas aeruginosa Lipid A + 0.047824 phosphatidylethanolamine dihexadecanoyl + 0.068198 phosphatidylethanolamine dioctadec-11-enoyl + 0.00053681 clpn170cyc + 0.00079222 pg170cyc + 0.00097843 clpn190cyc + 0.0013602 pe170cyc + 0.0015844 pg190cyc + 0.0030243 pe190cyc → Lipid in the cytosol. lipid_rxn, no gene assigned. *DDP 11/17/20 - added to bin metabolites to lipid required for growth

Genes: PA14_43610, PA14_13110, PA14_48600, PA14_14060, PA14_31470, PA14_09660, PA14_35940, fadD1, fadD2, mdcA, mdcC, mdcD, mdcE, PA14_51040, PA14_45170, PA14_39720, PA14_14010, PA14_60270, PA14_44260, PA14_19770, PA14_67970, ordL, PA14_06960, PA14_47850, PA14_44210, PA14_19400, PA14_70100, hcnC, foaA, fadB, katA, katB, katE, sodB, sodM, prpB, PA14_51980, menG, amiB, gltL, gltK, gltJ, ybeJ, gltS, PA14_17050, PA14_28590, PA14_47840, PA14_47860, PA14_48000, PA14_48010, PA14_36050, PA14_13090, paaJ, PA14_31530, atoB, PA14_42090, PA14_63250, PA14_71140, PA14_71280, PA14_71260, PA14_10610, PA14_39100, PA14_10640, PA14_10650, PA14_10590, PA14_10570, PA14_35520, bkdA1, PA14_35500, PA14_66350, PA14_31580, PA14_35970, PA14_44590, PA14_49080, PA14_51120, PA14_52900, PA14_66040, PA14_19740, PA14_40980, PA14_41950, aptA, PA14_70160